A KEGG organism pathway
Organism: Sulfitobacter sp. D7 (Prokaryotes > Bacteria > Alphaproteobacteria > Sulfitobacter) (part 1 of 3)
The steps and any description are KEGG's general ones. This genome's genes are matched to them by orthology.

Reaction sequence 1:
Step 1: Acetyl-CoA <=> Acetoacetyl-CoA. 2 Acetyl-CoA <=> CoA + Acetoacetyl-CoA (R00238, EC 2.3.1.16, 2.3.1.9). Catalysed by acetyl-CoA C-acetyltransferase: B5M07_02085, B5M07_03465, B5M07_13435, B5M07_13875, B5M07_15435, B5M07_16520.
Step 2: Acetoacetyl-CoA <=> (R)-3-Hydroxybutanoyl-CoA. (R)-3-Hydroxybutanoyl-CoA + NADP+ <=> Acetoacetyl-CoA + NADPH + H+ (R01977, EC 1.1.1.36). Catalysed by acetoacetyl-CoA reductase: B5M07_13880.
Step 3: (R)-3-Hydroxybutanoyl-CoA <=> Crotonoyl-CoA. (R)-3-Hydroxybutanoyl-CoA <=> Crotonoyl-CoA + H2O (R03027, EC 4.2.1.55). Catalysed by 3-hydroxybutyryl-CoA dehydratase: B5M07_13740.
Step 4: Crotonoyl-CoA <=> (2S)-Ethylmalonyl-CoA. (2S)-Ethylmalonyl-CoA + NADP+ <=> Crotonoyl-CoA + CO2 + NADPH + H+ (R09291, EC 1.3.1.85). Catalysed by crotonyl-CoA carboxylase/reductase: B5M07_05055.
Step 5: (2S)-Ethylmalonyl-CoA <=> (2R)-Ethylmalonyl-CoA (R09979, EC 5.1.99.1). Catalysed by methylmalonyl-CoA/ethylmalonyl-CoA epimerase: B5M07_02780.
Step 6: (2R)-Ethylmalonyl-CoA <=> (2S)-Methylsuccinyl-CoA (R09292, EC 5.4.99.63). Catalysed by ethylmalonyl-CoA mutase: B5M07_05045.
Step 7: (2S)-Methylsuccinyl-CoA <=> 2-Methylfumaryl-CoA. (2S)-Methylsuccinyl-CoA + Electron-transferring flavoprotein <=> 2-Methylfumaryl-CoA + Reduced electron-transferring flavoprotein (R09293, EC 1.3.8.12). Catalysed by (2S)-methylsuccinyl-CoA dehydrogenase: B5M07_15630.
Step 8: 2-Methylfumaryl-CoA <=> L-erythro-3-Methylmalyl-CoA. L-erythro-3-Methylmalyl-CoA <=> 2-Methylfumaryl-CoA + H2O (R05076, EC 4.2.1.148). Catalysed by 2-methylfumaryl-CoA hydratase: B5M07_04965.
Step 9: L-erythro-3-Methylmalyl-CoA <=> Propanoyl-CoA + Glyoxylate. Propanoyl-CoA + Glyoxylate <=> L-erythro-3-Methylmalyl-CoA (R00934, EC 4.1.3.24). Catalysed by malyl-CoA/(S)-citramalyl-CoA lyase: B5M07_15575.
Step 10: Glyoxylate <=> L-Malyl-CoA. L-Malyl-CoA <=> Acetyl-CoA + Glyoxylate (R00473, EC 4.1.3.24). Catalysed by malyl-CoA/(S)-citramalyl-CoA lyase: B5M07_15575.
Step 11: L-Malyl-CoA <=> (S)-Malate. L-Malyl-CoA + H2O <=> (S)-Malate + CoA (R10612, EC 3.1.2.30). Catalysed by (3S)-malyl-CoA thioesterase: B5M07_04980.
Step 12: From the product of step 9: Propanoyl-CoA <=> (S)-Methylmalonyl-CoA. ATP + Propanoyl-CoA + HCO3- <=> ADP + Orthophosphate + (S)-Methylmalonyl-CoA (R01859, EC 6.4.1.3). Catalysed by propionyl-CoA carboxylase alpha subunit: B5M07_12445; propionyl-CoA carboxylase beta subunit: B5M07_12470.
Step 13: (S)-Methylmalonyl-CoA <=> (R)-Methylmalonyl-CoA. (R)-Methylmalonyl-CoA <=> (S)-Methylmalonyl-CoA (R02765, EC 5.1.99.1). Catalysed by methylmalonyl-CoA/ethylmalonyl-CoA epimerase: B5M07_02780.
Step 14: (R)-Methylmalonyl-CoA <=> Succinyl-CoA (R00833, EC 5.4.99.2). Catalysed by methylmalonyl-CoA mutase: B5M07_12435.

Reaction sequence 2:
Step 1: beta-D-Glucose 6-phosphate <=> D-Glucono-1,5-lactone 6-phosphate. beta-D-Glucose 6-phosphate + NADP+ <=> D-Glucono-1,5-lactone 6-phosphate + NADPH + H+ (R02736, EC 1.1.1.363, 1.1.1.49). Catalysed by glucose-6-phosphate 1-dehydrogenase: B5M07_03280, B5M07_09715. Alternatively: beta-D-Glucose 6-phosphate + NAD+ <=> D-Glucono-1,5-lactone 6-phosphate + NADH + H+ (R10907, EC 1.1.1.363). Catalysed by glucose-6-phosphate 1-dehydrogenase: B5M07_03280, B5M07_09715.
Step 2: D-Glucono-1,5-lactone 6-phosphate <=> 6-Phospho-D-gluconate. D-Glucono-1,5-lactone 6-phosphate + H2O <=> 6-Phospho-D-gluconate (R02035, EC 3.1.1.31). Catalysed by 6-phosphogluconolactonase: B5M07_09710.
Step 3: 6-Phospho-D-gluconate <=> D-Ribulose 5-phosphate. 6-Phospho-D-gluconate + NADP+ <=> D-Ribulose 5-phosphate + CO2 + NADPH + H+ (R01528, EC 1.1.1.44). Catalysed by 6-phosphogluconate dehydrogenase: B5M07_05805. Alternatively: 6-Phospho-D-gluconate + NAD+ <=> D-Ribulose 5-phosphate + CO2 + NADH + H+ (R10221, EC 1.1.1.343). Catalysed by 6-phosphogluconate dehydrogenase: B5M07_05805.
Step 4: D-Ribulose 5-phosphate <=> D-Xylulose 5-phosphate (R01529, EC 5.1.3.1). Catalysed by ribulose-phosphate 3-epimerase: B5M07_03495.
Step 5: From the product of step 3: D-Ribulose 5-phosphate <=> D-Ribose 5-phosphate. D-Ribose 5-phosphate <=> D-Ribulose 5-phosphate (R01056, EC 5.3.1.6). Catalysed by ribose 5-phosphate isomerase A: B5M07_11650; ribose 5-phosphate isomerase B: B5M07_08000.
Step 6: D-Ribose 5-phosphate + D-Xylulose 5-phosphate <=> Sedoheptulose 7-phosphate + D-Glyceraldehyde 3-phosphate. Sedoheptulose 7-phosphate + D-Glyceraldehyde 3-phosphate <=> D-Ribose 5-phosphate + D-Xylulose 5-phosphate (R01641, EC 2.2.1.1). Catalysed by transketolase: B5M07_07980.
Step 7: Sedoheptulose 7-phosphate + D-Glyceraldehyde 3-phosphate <=> D-Erythrose 4-phosphate + D-Fructose 6-phosphate (R08575, EC 2.2.1.2). Catalysed by transaldolase: B5M07_13260.
Step 8: D-Erythrose 4-phosphate + D-Xylulose 5-phosphate <=> D-Fructose 6-phosphate + D-Glyceraldehyde 3-phosphate. D-Fructose 6-phosphate + D-Glyceraldehyde 3-phosphate <=> D-Erythrose 4-phosphate + D-Xylulose 5-phosphate (R01067, EC 2.2.1.1). Catalysed by transketolase: B5M07_07980.
Step 9: D-Fructose 6-phosphate <=> alpha-D-Glucose 6-phosphate. alpha-D-Glucose 6-phosphate <=> D-Fructose 6-phosphate (R13199, EC 5.3.1.9). Catalysed by glucose-6-phosphate isomerase: B5M07_09705.
Step 10: alpha-D-Glucose 6-phosphate <=> beta-D-Glucose 6-phosphate (R02739, EC 5.3.1.9). Catalysed by glucose-6-phosphate isomerase: B5M07_09705.

Reaction sequence 3:
Step 1: Benzoate <=> (1R,6S)-1,6-Dihydroxycyclohexa-2,4-diene-1-carboxylate. Benzoate + NADH + H+ + Oxygen <=> (1R,6S)-1,6-Dihydroxycyclohexa-2,4-diene-1-carboxylate + NAD+ (R05621, EC 1.14.12.10). Catalysed by benzoate/toluate 1,2-dioxygenase subunit alpha: B5M07_19105; benzoate/toluate 1,2-dioxygenase subunit beta: B5M07_19100; benzoate/toluate 1,2-dioxygenase reductase component: B5M07_19095.
Step 2: (1R,6S)-1,6-Dihydroxycyclohexa-2,4-diene-1-carboxylate <=> Catechol. (1R,6S)-1,6-Dihydroxycyclohexa-2,4-diene-1-carboxylate + NAD+ <=> Catechol + NADH + CO2 + H+ (R00813, EC 1.3.1.25). Catalysed by dihydroxycyclohexadiene carboxylate dehydrogenase: benD (B5M07_19090).
Step 3: New starting compound: Toluate <=> cis-1,2-Dihydroxy-4-methylcyclohexa-3,5-diene-1-carboxylate. Toluate + Oxygen + NADH + H+ <=> cis-1,2-Dihydroxy-4-methylcyclohexa-3,5-diene-1-carboxylate + NAD+ (R05290, EC 1.14.12.-). Catalysed by benzoate/toluate 1,2-dioxygenase subunit alpha: B5M07_19105; benzoate/toluate 1,2-dioxygenase subunit beta: B5M07_19100; benzoate/toluate 1,2-dioxygenase reductase component: B5M07_19095.
Step 4: cis-1,2-Dihydroxy-4-methylcyclohexa-3,5-diene-1-carboxylate <=> 4-Methylcatechol. cis-1,2-Dihydroxy-4-methylcyclohexa-3,5-diene-1-carboxylate + NAD+ <=> 4-Methylcatechol + CO2 + NADH + H+ (R05292, EC 1.3.1.67). Catalysed by dihydroxycyclohexadiene carboxylate dehydrogenase: benD.
Step 5: New starting compound: o-Toluate <=> 1,2-Dihydroxy-6-methylcyclohexa-3,5-dienecarboxylate. o-Toluate + Oxygen + NADH + H+ <=> 1,2-Dihydroxy-6-methylcyclohexa-3,5-dienecarboxylate + NAD+ (R05428, EC 1.14.12.-). Catalysed by benzoate/toluate 1,2-dioxygenase subunit alpha: B5M07_19105; benzoate/toluate 1,2-dioxygenase subunit beta: B5M07_19100; benzoate/toluate 1,2-dioxygenase reductase component: B5M07_19095.
Step 6: 1,2-Dihydroxy-6-methylcyclohexa-3,5-dienecarboxylate <=> 2,3-Dihydroxytoluene. 1,2-Dihydroxy-6-methylcyclohexa-3,5-dienecarboxylate + NAD+ <=> 2,3-Dihydroxytoluene + NADH + CO2 + H+ (R05314, EC 1.3.1.68). Catalysed by dihydroxycyclohexadiene carboxylate dehydrogenase: benD.
Step 7: New starting compound: m-Methylbenzoate <=> 1,6-Dihydroxy-5-methylcyclohexa-2,4-dienecarboxylate. m-Methylbenzoate + NADH + Oxygen + H+ <=> 1,6-Dihydroxy-5-methylcyclohexa-2,4-dienecarboxylate + NAD+ (R05665, EC 1.14.12.-). Catalysed by benzoate/toluate 1,2-dioxygenase subunit alpha: B5M07_19105; benzoate/toluate 1,2-dioxygenase subunit beta: B5M07_19100; benzoate/toluate 1,2-dioxygenase reductase component: B5M07_19095.
Step 8: 1,6-Dihydroxy-5-methylcyclohexa-2,4-dienecarboxylate <=> 2,3-Dihydroxytoluene. 1,6-Dihydroxy-5-methylcyclohexa-2,4-dienecarboxylate + NAD+ <=> 2,3-Dihydroxytoluene + CO2 + NADH + H+ (R05309, EC 1.3.1.-). Catalysed by dihydroxycyclohexadiene carboxylate dehydrogenase: benD.

Reaction sequence 4:
Step 1: L-Aspartate <=> 4-Phospho-L-aspartate. ATP + L-Aspartate <=> ADP + 4-Phospho-L-aspartate (R00480, EC 2.7.2.4). Catalysed by aspartate kinase: B5M07_12925, B5M07_16470.
Step 2: 4-Phospho-L-aspartate <=> L-Aspartate 4-semialdehyde. L-Aspartate 4-semialdehyde + Orthophosphate + NADP+ <=> 4-Phospho-L-aspartate + NADPH + H+ (R02291, EC 1.2.1.11). Catalysed by aspartate-semialdehyde dehydrogenase: B5M07_01855.
Step 3: L-Aspartate 4-semialdehyde <=> L-2,4-Diaminobutanoate. L-Glutamate + L-Aspartate 4-semialdehyde <=> 2-Oxoglutarate + L-2,4-Diaminobutanoate (R06977, EC 2.6.1.76). Catalysed by diaminobutyrate-2-oxoglutarate transaminase: B5M07_16460; L-2,4-diaminobutyrate transaminase: B5M07_16320.
Step 4: L-2,4-Diaminobutanoate <=> N(gamma)-Acetyldiaminobutyrate. L-2,4-Diaminobutanoate + Acetyl-CoA <=> N(gamma)-Acetyldiaminobutyrate + CoA (R06978, EC 2.3.1.178). Catalysed by L-2,4-diaminobutyric acid acetyltransferase: B5M07_16455.
Step 5: N(gamma)-Acetyldiaminobutyrate <=> Ectoine. N(gamma)-Acetyldiaminobutyrate <=> H2O + Ectoine (R06979, EC 4.2.1.108). Catalysed by L-ectoine synthase: B5M07_16465.

Reaction sequence 5:
Step 1: beta-D-Glucose 6-phosphate <=> D-Glucono-1,5-lactone 6-phosphate. Reaction R02736 (B5M07_03280, B5M07_09715), as in step 1 of reaction sequence 2.
Step 2: D-Glucono-1,5-lactone 6-phosphate <=> 6-Phospho-D-gluconate. Reaction R02035 (B5M07_09710), as in step 2 of reaction sequence 2.
Step 3: 6-Phospho-D-gluconate <=> 2-Dehydro-3-deoxy-6-phospho-D-gluconate. 6-Phospho-D-gluconate <=> 2-Dehydro-3-deoxy-6-phospho-D-gluconate + H2O (R02036, EC 4.2.1.12). Catalysed by phosphogluconate dehydratase: B5M07_03285.
Step 4: 2-Dehydro-3-deoxy-6-phospho-D-gluconate <=> D-Glyceraldehyde 3-phosphate + Pyruvate (R05605, EC 4.1.2.14). Catalysed by 2-dehydro-3-deoxyphosphogluconate aldolase / (4S)-4-hydroxy-2-oxoglutarate aldolase: B5M07_03290.

Reaction sequence 6:
Step 1: Ectoine <=> N(alpha)-Acetyl-L-2,4-diaminobutyrate. Ectoine + H2O <=> N(alpha)-Acetyl-L-2,4-diaminobutyrate (R09800, EC 3.5.4.44). Catalysed by ectoine hydrolase: B5M07_16365.
Step 2: N(alpha)-Acetyl-L-2,4-diaminobutyrate <=> L-2,4-Diaminobutanoate. N(alpha)-Acetyl-L-2,4-diaminobutyrate + H2O <=> L-2,4-Diaminobutanoate + Acetate (R09801, EC 3.5.1.125). Catalysed by N2-acetyl-L-2,4-diaminobutanoate deacetylase: B5M07_16370.
Step 3: L-2,4-Diaminobutanoate <=> L-Aspartate 4-semialdehyde. Reaction R06977 (B5M07_16460, B5M07_16320), as in step 3 of reaction sequence 4.
Step 4: L-Aspartate 4-semialdehyde <=> L-Aspartate. L-Aspartate 4-semialdehyde + NAD+ + H2O <=> L-Aspartate + NADH + H+ (R09805, EC 1.2.1.-). Catalysed by aspartate-semialdehyde dehydrogenase: B5M07_16325.

Reaction sequence 7:
Step 1: Nitrate <=> Nitrite. Nitrite + Acceptor + H2O <=> Nitrate + Reduced acceptor (R00798, EC 1.7.99.-). Catalysed by assimilatory nitrate reductase catalytic subunit: B5M07_19235.
Step 2: Nitrite <=> Ammonia. Ammonia + 3 NAD+ + 2 H2O <=> Nitrite + 3 NADH + 3 H+ (R00787, EC 1.7.1.4). Catalysed by nitrite reductase [NAD(P)H] small subunit: B5M07_19240; nitrite reductase [NAD(P)H] large subunit: B5M07_19245. Alternatively: Ammonia + 3 NADP+ + 2 H2O <=> Nitrite + 3 NADPH + 3 H+ (R00789, EC 1.7.1.4). Catalysed by nitrite reductase [NAD(P)H] small subunit: B5M07_19240; nitrite reductase [NAD(P)H] large subunit: B5M07_19245.

Reaction sequence 8:
Step 1: (S)-Malate <=> Pyruvate + CO2. (S)-Malate + NADP+ <=> Pyruvate + CO2 + NADPH + H+ (R00216, EC 1.1.1.40). Catalysed by malate dehydrogenase (oxaloacetate-decarboxylating)(NADP+): B5M07_00435, B5M07_13490.
Step 2: Pyruvate <=> Phosphoenolpyruvate. ATP + Pyruvate + Orthophosphate <=> AMP + Phosphoenolpyruvate + Diphosphate (R00206, EC 2.7.9.1). Catalysed by pyruvate, orthophosphate dikinase: B5M07_11515.

Reaction sequence 9 (genes listed for only part of it):
Step 1: Acetyl-CoA <=> Malonyl-CoA. ATP + Acetyl-CoA + HCO3- <=> ADP + Orthophosphate + Malonyl-CoA (R00742, EC 6.4.1.2). Catalysed by acetyl-CoA carboxylase, biotin carboxylase subunit: B5M07_07585; acetyl-CoA carboxylase carboxyl transferase subunit alpha: B5M07_15580; acetyl-CoA carboxylase carboxyl transferase subunit beta: B5M07_15950; acetyl-CoA carboxylase biotin carboxyl carrier protein: B5M07_07590.
Step 2: Malonyl-CoA <=> 3-Oxopropanoate. Reaction R00740. No gene is listed for this step.
Step 3: 3-Oxopropanoate <=> 3-Hydroxypropanoate. Reaction R09289. No gene is listed for this step.
Step 4: 3-Hydroxypropanoate <=> 3-Hydroxypropionyl-CoA. Reaction R09286. No gene is listed for this step.
Step 5: 3-Hydroxypropionyl-CoA <=> Propenoyl-CoA. 3-Hydroxypropionyl-CoA <=> Propenoyl-CoA + H2O (R03045, EC 4.2.1.17). Catalysed by 3-hydroxyacyl-CoA dehydrogenase / enoyl-CoA hydratase / 3-hydroxybutyryl-CoA epimerase: B5M07_13440.
Step 6: Propenoyl-CoA <=> Propanoyl-CoA. Propanoyl-CoA + NADP+ <=> Propenoyl-CoA + NADPH + H+ (R00919, EC 1.3.1.-). Catalysed by acrylyl-CoA reductase (NADPH): B5M07_09035.
Step 7: Propanoyl-CoA <=> (S)-Methylmalonyl-CoA. Reaction R01859 (B5M07_12445, B5M07_12470), as in step 12 of reaction sequence 1.
Step 8: (S)-Methylmalonyl-CoA <=> (R)-Methylmalonyl-CoA. Reaction R02765 (B5M07_02780), as in step 13 of reaction sequence 1.
Step 9: (R)-Methylmalonyl-CoA <=> Succinyl-CoA. Reaction R00833 (B5M07_12435), as in step 14 of reaction sequence 1.
Step 10: Succinyl-CoA <=> Succinate. Reaction R00406. No gene is listed for this step.
Step 11: Succinate <=> Fumarate. Quinone + Succinate <=> Hydroquinone + Fumarate (R02164, EC 1.3.5.1). Catalysed by succinate dehydrogenase flavoprotein subunit: B5M07_05010; succinate dehydrogenase iron-sulfur subunit: B5M07_05020; succinate dehydrogenase cytochrome b subunit: B5M07_05000; succinate dehydrogenase membrane anchor subunit: B5M07_05005.
Step 12: Fumarate <=> (S)-Malate. (S)-Malate <=> Fumarate + H2O (R01082, EC 4.2.1.2). Catalysed by fumarate hydratase, class II: B5M07_08990.
Step 13: (S)-Malate <=> L-Malyl-CoA. Reaction R00406. No gene is listed for this step.
Step 14: L-Malyl-CoA <=> Acetyl-CoA + Glyoxylate. Reaction R00473 (B5M07_15575), as in step 10 of reaction sequence 1.
Step 15: From the product of step 6: Propanoyl-CoA <=> L-erythro-3-Methylmalyl-CoA. Reaction R00934 (B5M07_15575), as in step 9 of reaction sequence 1.
Step 16: L-erythro-3-Methylmalyl-CoA <=> 2-Methylfumaryl-CoA. Reaction R05076 (B5M07_04965), as in step 8 of reaction sequence 1.
Step 17: 2-Methylfumaryl-CoA <=> 3-Methylfumaryl-CoA. Reaction R09283. No gene is listed for this step.
Step 18: 3-Methylfumaryl-CoA <=> (3S)-Citramalyl-CoA. Reaction R09282. No gene is listed for this step.
Step 19: (3S)-Citramalyl-CoA <=> Acetyl-CoA + Pyruvate (R00237, EC 4.1.3.25). Catalysed by malyl-CoA/(S)-citramalyl-CoA lyase: B5M07_15575.

Reaction sequence 10 (genes listed for only part of it):
Step 1: CO2 + D-Ribulose 1,5-bisphosphate <=> 3-Phospho-D-glycerate. Reaction R00024. No gene is listed for this step.
Step 2: 3-Phospho-D-glycerate <=> 3-Phospho-D-glyceroyl phosphate. ATP + 3-Phospho-D-glycerate <=> ADP + 3-Phospho-D-glyceroyl phosphate (R01512, EC 2.7.2.3). Catalysed by phosphoglycerate kinase: B5M07_07845.
Step 3: 3-Phospho-D-glyceroyl phosphate <=> D-Glyceraldehyde 3-phosphate. D-Glyceraldehyde 3-phosphate + Orthophosphate + NAD+ <=> 3-Phospho-D-glyceroyl phosphate + NADH + H+ (R01061, EC 1.2.1.12). Catalysed by glyceraldehyde 3-phosphate dehydrogenase (phosphorylating): B5M07_04165, B5M07_04845, B5M07_07970.
Step 4: D-Glyceraldehyde 3-phosphate <=> Glycerone phosphate (R01015, EC 5.3.1.1). Catalysed by triosephosphate isomerase (TIM): B5M07_10750.
Step 5: D-Glyceraldehyde 3-phosphate + Glycerone phosphate <=> D-Fructose 1,6-bisphosphate. D-Fructose 1,6-bisphosphate <=> Glycerone phosphate + D-Glyceraldehyde 3-phosphate (R01068, EC 4.1.2.13). Catalysed by fructose-bisphosphate aldolase, class I: B5M07_08970.
Step 6: D-Fructose 1,6-bisphosphate <=> D-Fructose 6-phosphate. D-Fructose 1,6-bisphosphate + H2O <=> D-Fructose 6-phosphate + Orthophosphate (R00762, EC 3.1.3.11). Catalysed by fructose-1,6-bisphosphatase II / sedoheptulose-1,7-bisphosphatase: B5M07_11685.
Step 7: D-Fructose 6-phosphate + D-Glyceraldehyde 3-phosphate <=> D-Erythrose 4-phosphate + D-Xylulose 5-phosphate. Reaction R01067 (B5M07_07980), as in step 8 of reaction sequence 2.
Step 8: D-Erythrose 4-phosphate + Glycerone phosphate <=> Sedoheptulose 1,7-bisphosphate. Sedoheptulose 1,7-bisphosphate <=> Glycerone phosphate + D-Erythrose 4-phosphate (R01829, EC 4.1.2.13). Catalysed by fructose-bisphosphate aldolase, class I: B5M07_08970.
Step 9: From the product of step 7: D-Erythrose 4-phosphate + D-Fructose 6-phosphate <=> Sedoheptulose 7-phosphate + D-Glyceraldehyde 3-phosphate. Reaction R08575 (B5M07_13260), as in step 7 of reaction sequence 2.
Step 10: From the product of step 8: Sedoheptulose 1,7-bisphosphate <=> Sedoheptulose 7-phosphate. Sedoheptulose 1,7-bisphosphate + H2O <=> Sedoheptulose 7-phosphate + Orthophosphate (R01845, EC 3.1.3.11, 3.1.3.37). Catalysed by fructose-1,6-bisphosphatase II / sedoheptulose-1,7-bisphosphatase: B5M07_11685.
Step 11: Sedoheptulose 7-phosphate + D-Glyceraldehyde 3-phosphate <=> D-Ribose 5-phosphate + D-Xylulose 5-phosphate. Reaction R01641 (B5M07_07980), as in step 6 of reaction sequence 2.
Step 12: D-Ribose 5-phosphate <=> D-Ribulose 5-phosphate. Reaction R01056 (B5M07_11650, B5M07_08000), as in step 5 of reaction sequence 2.
Step 13: From the product of step 11: D-Xylulose 5-phosphate <=> D-Ribulose 5-phosphate. Reaction R01529 (B5M07_03495), as in step 4 of reaction sequence 2.
Step 14: D-Ribulose 5-phosphate <=> D-Ribulose 1,5-bisphosphate. Reaction R01523. No gene is listed for this step.

Reaction sequence 11 (genes listed for only part of it):
Step 1: Oxaloacetate + Acetyl-CoA <=> Citrate. Citrate + CoA <=> Acetyl-CoA + H2O + Oxaloacetate (R00351, EC 2.3.3.1). Catalysed by citrate synthase: B5M07_08220.
Step 2: Citrate <=> cis-Aconitate. Citrate <=> cis-Aconitate + H2O (R01325, EC 4.2.1.3). Catalysed by aconitate hydratase A / 2-methylisocitrate dehydratase: B5M07_03965, B5M07_07030.
Step 3: cis-Aconitate <=> Isocitrate. Isocitrate <=> cis-Aconitate + H2O (R01900, EC 4.2.1.3). Catalysed by aconitate hydratase A / 2-methylisocitrate dehydratase: B5M07_03965, B5M07_07030.
Step 4: Isocitrate <=> Oxalosuccinate. Isocitrate + NADP+ <=> Oxalosuccinate + NADPH + H+ (R01899, EC 1.1.1.42). Catalysed by isocitrate dehydrogenase: B5M07_00155, B5M07_09615.
Step 5: Oxalosuccinate <=> 2-Oxoglutarate. Oxalosuccinate <=> 2-Oxoglutarate + CO2 (R00268, EC 1.1.1.42). Catalysed by isocitrate dehydrogenase: B5M07_00155, B5M07_09615.
Step 6: 2-Oxoglutarate <=> L-Glutamate. L-Glutamate + NADP+ + H2O <=> 2-Oxoglutarate + Ammonia + NADPH + H+ (R00248, EC 1.4.1.13, 1.4.1.3). Catalysed by glutamate dehydrogenase (NAD(P)+): B5M07_06305; glutamate synthase (NADPH) large chain: B5M07_01275; glutamate synthase (NADPH) small chain: B5M07_01260.
Step 7: L-Glutamate <=> L-threo-3-Methylaspartate. Reaction R00262. No gene is listed for this step.
Step 8: L-threo-3-Methylaspartate <=> Mesaconate. Reaction R03696. No gene is listed for this step.
Step 9: Mesaconate <=> 2-Methylfumaryl-CoA. Reaction R10904. No gene is listed for this step.
Step 10: 2-Methylfumaryl-CoA <=> L-erythro-3-Methylmalyl-CoA. Reaction R05076 (B5M07_04965), as in step 8 of reaction sequence 1.
Step 11: L-erythro-3-Methylmalyl-CoA <=> Glyoxylate. Reaction R00934 (B5M07_15575), as in step 9 of reaction sequence 1.
Step 12: Glyoxylate + Acetyl-CoA <=> L-Malyl-CoA. Reaction R00473 (B5M07_15575), as in step 10 of reaction sequence 1.
Step 13: L-Malyl-CoA <=> (S)-Malate. Reaction R10612 (B5M07_04980), as in step 11 of reaction sequence 1.
Step 14: (S)-Malate <=> Oxaloacetate. (S)-Malate + NAD+ <=> Oxaloacetate + NADH + H+ (R00342, EC 1.1.1.37). Catalysed by malate dehydrogenase: B5M07_04995.

Reaction sequence 12 (genes listed for only part of it):
Step 1: Acetyl-CoA <=> Pyruvate. Reaction R01196 or R10866. No gene is listed for this step.
Step 2: Pyruvate <=> Phosphoenolpyruvate. Reaction R00206 (B5M07_11515), as in step 2 of reaction sequence 8.
Step 3: Phosphoenolpyruvate <=> Oxaloacetate. Reaction R00345. No gene is listed for this step.
  Alternative to steps 2-3: Pyruvate <=> Oxaloacetate. ATP + Pyruvate + HCO3- <=> ADP + Orthophosphate + Oxaloacetate (R00344, EC 6.4.1.1). Catalysed by pyruvate carboxylase: B5M07_11425.
Step 4: Oxaloacetate <=> (S)-Malate. Reaction R00342 (B5M07_04995), as in step 14 of reaction sequence 11.
Step 5: (S)-Malate <=> Fumarate. Reaction R01082 (B5M07_08990), as in step 12 of reaction sequence 9.
Step 6: Fumarate <=> Succinate. Reaction R02164 (B5M07_05010, B5M07_05020, B5M07_05000, B5M07_05005), as in step 11 of reaction sequence 9.
Step 7: Succinate <=> Succinyl-CoA. ATP + Succinate + CoA <=> ADP + Orthophosphate + Succinyl-CoA (R00405, EC 6.2.1.5). Catalysed by succinyl-CoA synthetase alpha subunit: B5M07_04945; succinyl-CoA synthetase beta subunit: B5M07_04960.
Step 8: Succinyl-CoA <=> 2-Oxoglutarate. Reaction R01197. No gene is listed for this step.
Step 9: 2-Oxoglutarate <=> Isocitrate. Isocitrate + NADP+ <=> 2-Oxoglutarate + CO2 + NADPH + H+ (R00267, EC 1.1.1.42). Catalysed by isocitrate dehydrogenase: B5M07_00155, B5M07_09615.
Step 10: Isocitrate <=> cis-Aconitate. Reaction R01900 (B5M07_03965, B5M07_07030), as in step 3 of reaction sequence 11.
Step 11: cis-Aconitate <=> Citrate. Reaction R01325 (B5M07_03965, B5M07_07030), as in step 2 of reaction sequence 11.
Step 12: Citrate <=> (3S)-Citryl-CoA. Reaction R01322. No gene is listed for this step.
Step 13: (3S)-Citryl-CoA <=> Oxaloacetate + Acetyl-CoA. Reaction R00354. No gene is listed for this step.

Reaction sequence 13:
Step 1: Phenylacetic acid <=> Phenylacetyl-CoA. ATP + Phenylacetic acid + CoA <=> AMP + Diphosphate + Phenylacetyl-CoA (R02539, EC 6.2.1.30). Catalysed by phenylacetate-CoA ligase: B5M07_01820.
Step 2: Phenylacetyl-CoA <=> 2-(1,2-Epoxy-1,2-dihydrophenyl)acetyl-CoA. Phenylacetyl-CoA + Oxygen + NADPH + H+ <=> 2-(1,2-Epoxy-1,2-dihydrophenyl)acetyl-CoA + H2O + NADP+ (R09838, EC 1.14.13.149). Catalysed by ring-1,2-phenylacetyl-CoA epoxidase subunit PaaA: B5M07_01065; ring-1,2-phenylacetyl-CoA epoxidase subunit PaaB: B5M07_01060; ring-1,2-phenylacetyl-CoA epoxidase subunit PaaC: B5M07_01055; ring-1,2-phenylacetyl-CoA epoxidase subunit PaaD: B5M07_01050; ring-1,2-phenylacetyl-CoA epoxidase subunit PaaE: B5M07_01045.
Step 3: 2-(1,2-Epoxy-1,2-dihydrophenyl)acetyl-CoA <=> 2-Oxepin-2(3H)-ylideneacetyl-CoA (R09837, EC 5.3.3.18). Catalysed by 2-(1,2-epoxy-1,2-dihydrophenyl)acetyl-CoA isomerase: B5M07_03485, B5M07_08210.
Step 4: 2-Oxepin-2(3H)-ylideneacetyl-CoA <=> 3-Oxo-5,6-dehydrosuberyl-CoA semialdehyde. 2-Oxepin-2(3H)-ylideneacetyl-CoA + H2O <=> 3-Oxo-5,6-dehydrosuberyl-CoA semialdehyde (R09836, EC 3.3.2.12). Catalysed by oxepin-CoA hydrolase / 3-oxo-5,6-dehydrosuberyl-CoA semialdehyde dehydrogenase: B5M07_01040.
Step 5: 3-Oxo-5,6-dehydrosuberyl-CoA semialdehyde <=> 3-Oxo-5,6-dehydrosuberyl-CoA. 3-Oxo-5,6-dehydrosuberyl-CoA semialdehyde + NADP+ + H2O <=> 3-Oxo-5,6-dehydrosuberyl-CoA + NADPH + H+ (R09820, EC 1.2.1.91). Catalysed by oxepin-CoA hydrolase / 3-oxo-5,6-dehydrosuberyl-CoA semialdehyde dehydrogenase: B5M07_01040.
Step 6: 3-Oxo-5,6-dehydrosuberyl-CoA <=> 5-Carboxy-2-pentenoyl-CoA. 3-Oxo-5,6-dehydrosuberyl-CoA + CoA <=> 5-Carboxy-2-pentenoyl-CoA + Acetyl-CoA (R09839, EC 2.3.1.223). Catalysed by 2-(1,2-epoxy-1,2-dihydrophenyl)acetyl-CoA isomerase: B5M07_03485, B5M07_08210.
Step 7: 5-Carboxy-2-pentenoyl-CoA <=> (3S)-3-Hydroxyadipyl-CoA. 5-Carboxy-2-pentenoyl-CoA + H2O <=> (3S)-3-Hydroxyadipyl-CoA (R06942, EC 4.2.1.17). Catalysed by 3-hydroxyacyl-CoA dehydrogenase / enoyl-CoA hydratase / 3-hydroxybutyryl-CoA epimerase: B5M07_13440.
Step 8: (3S)-3-Hydroxyadipyl-CoA <=> 3-Oxoadipyl-CoA. (3S)-3-Hydroxyadipyl-CoA + NAD+ <=> 3-Oxoadipyl-CoA + NADH + H+ (R06941, EC 1.1.1.157, 1.1.1.35). Catalysed by 3-hydroxybutyryl-CoA dehydrogenase: B5M07_15060, B5M07_17080; 3-hydroxyacyl-CoA dehydrogenase / enoyl-CoA hydratase / 3-hydroxybutyryl-CoA epimerase: B5M07_13440.
Step 9: 3-Oxoadipyl-CoA <=> Succinyl-CoA. Succinyl-CoA + Acetyl-CoA <=> CoA + 3-Oxoadipyl-CoA (R00829, EC 2.3.1.16, 2.3.1.174). Catalysed by acetyl-CoA acyltransferase: B5M07_03465; 3-oxoadipyl-CoA thiolase: B5M07_01070, B5M07_18375, B5M07_19150.

Reaction sequence 14:
Step 1: Glycine <=> L-Serine. 5,10-Methylenetetrahydrofolate + Glycine + H2O <=> Tetrahydrofolate + L-Serine (R00945, EC 2.1.2.1). Catalysed by glycine hydroxymethyltransferase: glyA (B5M07_13530).
Step 2: L-Serine <=> Hydroxypyruvate. L-Serine + Glyoxylate <=> Hydroxypyruvate + Glycine (R00588, EC 2.6.1.45). Catalysed by alanine-glyoxylate transaminase / serine-glyoxylate transaminase / serine-pyruvate transaminase: B5M07_06150.

This pathway is Microbial metabolism in diverse environments - Sulfitobacter sp. D7.
KEGG pathway suld01120
Class: Pathway map
